A KEGG organism pathway
Organism: Flavobacteriaceae bacterium UJ101 (Prokaryotes > Bacteria > Bacteroidota > unclassified Flavobacteriaceae)
The steps and any description are KEGG's general ones. This genome's genes are matched to them by orthology.

[Reactions]
  Trinitrotoluene => 4-Hydroxylamino-2,6-dinitrotoluene. Trinitrotoluene + 2 NADPH + 2 H+ <=> 4-Hydroxylamino-2,6-dinitrotoluene + 2 NADP+ + H2O (R08014, EC 1.-.-.-). Catalysed by nitroreductase / dihydropteridine reductase: UJ101_01053.
  Trinitrotoluene => 4-Hydroxylamino-2,6-dinitrotoluene. Trinitrotoluene + 2 NADH + 2 H+ <=> 4-Hydroxylamino-2,6-dinitrotoluene + 2 NAD+ + H2O (R08017, EC 1.-.-.-). Catalysed by nitroreductase / dihydropteridine reductase: UJ101_01053.
  Trinitrotoluene => 2-Hydroxylamino-4,6-dinitrotoluene. Trinitrotoluene + 2 NADH + 2 H+ <=> 2-Hydroxylamino-4,6-dinitrotoluene + 2 NAD+ + H2O (R08042, EC 1.-.-.-). Catalysed by nitroreductase / dihydropteridine reductase: UJ101_01053.

Name of this pathway: Nitrotoluene degradation - Flavobacteriaceae bacterium UJ101
KEGG pathway fbu00633
Class: Metabolism > Xenobiotics biodegradation and metabolism
